# Fatty acid biosynthesis - Burkholderia thailandensis 2003015869
KEGG pathway btha00061
Organism: Burkholderia thailandensis 2003015869 (Prokaryotes > Bacteria > Betaproteobacteria > Burkholderia)
The steps and any description are KEGG's general ones. This genome's genes are matched to them by orthology.
Class: Metabolism > Lipid metabolism

[Fatty acid biosynthesis, elongation (module M00083, complete in this genome)]
(1) Acetyl-[acyl-carrier protein] + Malonyl-[acyl-carrier protein] => Acetoacetyl-[acp]. Acetyl-[acyl-carrier protein] + Malonyl-[acyl-carrier protein] <=> Acetoacetyl-[acp] + CO2 + Acyl-carrier protein (R04355, EC 2.3.1.179). Catalysed by 3-oxoacyl-[acyl-carrier-protein] synthase II: DR62_131.
(2) Acetoacetyl-[acp] <=> (3R)-3-Hydroxybutanoyl-[acyl-carrier protein]. (3R)-3-Hydroxybutanoyl-[acyl-carrier protein] + NADP+ <=> Acetoacetyl-[acp] + NADPH + H+ (R04533, EC 1.1.1.100). Catalysed by 3-oxoacyl-[acyl-carrier protein] reductase: fabG (DR62_133), fabG (DR62_2087), DR62_2268, DR62_3818, DR62_3989, DR62_5237.
(3) (3R)-3-Hydroxybutanoyl-[acyl-carrier protein] <=> But-2-enoyl-[acyl-carrier protein]. (3R)-3-Hydroxybutanoyl-[acyl-carrier protein] <=> But-2-enoyl-[acyl-carrier protein] + H2O (R04428, EC 4.2.1.59). Catalysed by 3-hydroxyacyl-[acyl-carrier-protein] dehydratase: fabZ (DR62_3191).
(4) But-2-enoyl-[acyl-carrier protein] <=> Butyryl-[acp]. Butyryl-[acp] + NAD+ <=> But-2-enoyl-[acyl-carrier protein] + NADH + H+ (R04429, EC 1.3.1.9). Catalysed by enoyl-[acyl-carrier protein] reductase I: DR62_3252, DR62_4145; enoyl-[acyl-carrier protein] reductase / trans-2-enoyl-CoA reductase (NAD+): DR62_2572. Alternatively: Butyryl-[acp] + NADP+ <=> But-2-enoyl-[acyl-carrier protein] + NADPH + H+ (R04430, EC 1.3.1.10). Catalysed by enoyl-[acyl-carrier protein] reductase I: DR62_3252, DR62_4145.
(5) Butyryl-[acp] + Malonyl-[acyl-carrier protein] => 3-Oxohexanoyl-[acp]. Butyryl-[acp] + Malonyl-[acyl-carrier protein] <=> 3-Oxohexanoyl-[acp] + CO2 + Acyl-carrier protein (R04952, EC 2.3.1.179). Catalysed by 3-oxoacyl-[acyl-carrier-protein] synthase II: DR62_131.
(6) 3-Oxohexanoyl-[acp] <=> (3R)-3-Hydroxyhexanoyl-[acyl-carrier protein]. (3R)-3-Hydroxyhexanoyl-[acyl-carrier protein] + NADP+ <=> 3-Oxohexanoyl-[acp] + NADPH + H+ (R04953, EC 1.1.1.100). Catalysed by 3-oxoacyl-[acyl-carrier protein] reductase: fabG, DR62_2268, DR62_3818, DR62_3989, DR62_5237.
(7) (3R)-3-Hydroxyhexanoyl-[acyl-carrier protein] <=> trans-Hex-2-enoyl-[acp]. (3R)-3-Hydroxyhexanoyl-[acyl-carrier protein] <=> trans-Hex-2-enoyl-[acp] + H2O (R04954, EC 4.2.1.59). Catalysed by 3-hydroxyacyl-[acyl-carrier-protein] dehydratase: fabZ.
(8) trans-Hex-2-enoyl-[acp] <=> Hexanoyl-[acp]. Hexanoyl-[acp] + NAD+ <=> trans-Hex-2-enoyl-[acp] + NADH + H+ (R04955, EC 1.3.1.9). Catalysed by enoyl-[acyl-carrier protein] reductase I: DR62_3252, DR62_4145; enoyl-[acyl-carrier protein] reductase / trans-2-enoyl-CoA reductase (NAD+): DR62_2572. Alternatively: Hexanoyl-[acp] + NADP+ <=> trans-Hex-2-enoyl-[acp] + NADPH + H+ (R04956, EC 1.3.1.10). Catalysed by enoyl-[acyl-carrier protein] reductase I: DR62_3252, DR62_4145.
(9) Hexanoyl-[acp] + Malonyl-[acyl-carrier protein] => 3-Oxooctanoyl-[acp]. Hexanoyl-[acp] + Malonyl-[acyl-carrier protein] <=> 3-Oxooctanoyl-[acp] + CO2 + Acyl-carrier protein (R04957, EC 2.3.1.179). Catalysed by 3-oxoacyl-[acyl-carrier-protein] synthase II: DR62_131.
(10) 3-Oxooctanoyl-[acp] <=> (3R)-3-Hydroxyoctanoyl-[acyl-carrier protein]. (3R)-3-Hydroxyoctanoyl-[acyl-carrier protein] + NADP+ <=> 3-Oxooctanoyl-[acp] + NADPH + H+ (R04536, EC 1.1.1.100). Catalysed by 3-oxoacyl-[acyl-carrier protein] reductase: fabG, DR62_2268, DR62_3818, DR62_3989, DR62_5237.
(11) (3R)-3-Hydroxyoctanoyl-[acyl-carrier protein] <=> trans-Oct-2-enoyl-[acp]. (3R)-3-Hydroxyoctanoyl-[acyl-carrier protein] <=> trans-Oct-2-enoyl-[acp] + H2O (R04537, EC 4.2.1.59). Catalysed by 3-hydroxyacyl-[acyl-carrier-protein] dehydratase: fabZ.
(12) trans-Oct-2-enoyl-[acp] <=> Octanoyl-[acp]. Octanoyl-[acp] + NAD+ <=> trans-Oct-2-enoyl-[acp] + NADH + H+ (R04958, EC 1.3.1.9). Catalysed by enoyl-[acyl-carrier protein] reductase I: DR62_3252, DR62_4145; enoyl-[acyl-carrier protein] reductase / trans-2-enoyl-CoA reductase (NAD+): DR62_2572. Alternatively: Octanoyl-[acp] + NADP+ <=> trans-Oct-2-enoyl-[acp] + NADPH + H+ (R04959, EC 1.3.1.10). Catalysed by enoyl-[acyl-carrier protein] reductase I: DR62_3252, DR62_4145.
(13) Octanoyl-[acp] + Malonyl-[acyl-carrier protein] => 3-Oxodecanoyl-[acp]. Octanoyl-[acp] + Malonyl-[acyl-carrier protein] <=> 3-Oxodecanoyl-[acp] + CO2 + Acyl-carrier protein (R04960, EC 2.3.1.179). Catalysed by 3-oxoacyl-[acyl-carrier-protein] synthase II: DR62_131.
(14) 3-Oxodecanoyl-[acp] <=> (3R)-3-Hydroxydecanoyl-[acyl-carrier protein]. (3R)-3-Hydroxydecanoyl-[acyl-carrier protein] + NADP+ <=> 3-Oxodecanoyl-[acp] + NADPH (R04534, EC 1.1.1.100). Catalysed by 3-oxoacyl-[acyl-carrier protein] reductase: fabG, DR62_2268, DR62_3818, DR62_3989, DR62_5237.
(15) (3R)-3-Hydroxydecanoyl-[acyl-carrier protein] <=> trans-Dec-2-enoyl-[acp]. (3R)-3-Hydroxydecanoyl-[acyl-carrier protein] <=> trans-Dec-2-enoyl-[acp] + H2O (R04535, EC 4.2.1.59). Catalysed by 3-hydroxyacyl-[acyl-carrier-protein] dehydratase: fabZ.
(16) trans-Dec-2-enoyl-[acp] <=> Decanoyl-[acp]. Decanoyl-[acp] + NAD+ <=> trans-Dec-2-enoyl-[acp] + NADH + H+ (R04961, EC 1.3.1.9). Catalysed by enoyl-[acyl-carrier protein] reductase I: DR62_3252, DR62_4145; enoyl-[acyl-carrier protein] reductase / trans-2-enoyl-CoA reductase (NAD+): DR62_2572. Alternatively: Decanoyl-[acp] + NADP+ <=> trans-Dec-2-enoyl-[acp] + NADPH + H+ (R04962, EC 1.3.1.10). Catalysed by enoyl-[acyl-carrier protein] reductase I: DR62_3252, DR62_4145.
(17) Decanoyl-[acp] + Malonyl-[acyl-carrier protein] => 3-Oxododecanoyl-[acp]. Decanoyl-[acp] + Malonyl-[acyl-carrier protein] <=> 3-Oxododecanoyl-[acp] + CO2 + Acyl-carrier protein (R04963, EC 2.3.1.179). Catalysed by 3-oxoacyl-[acyl-carrier-protein] synthase II: DR62_131.
(18) 3-Oxododecanoyl-[acp] <=> (3R)-3-Hydroxydodecanoyl-[acyl-carrier protein]. (3R)-3-Hydroxydodecanoyl-[acyl-carrier protein] + NADP+ <=> 3-Oxododecanoyl-[acp] + NADPH + H+ (R04964, EC 1.1.1.100). Catalysed by 3-oxoacyl-[acyl-carrier protein] reductase: fabG, DR62_2268, DR62_3818, DR62_3989, DR62_5237.
(19) (3R)-3-Hydroxydodecanoyl-[acyl-carrier protein] <=> trans-Dodec-2-enoyl-[acp]. (3R)-3-Hydroxydodecanoyl-[acyl-carrier protein] <=> trans-Dodec-2-enoyl-[acp] + H2O (R04965, EC 4.2.1.59). Catalysed by 3-hydroxyacyl-[acyl-carrier-protein] dehydratase: fabZ.
(20) trans-Dodec-2-enoyl-[acp] <=> Dodecanoyl-[acyl-carrier protein]. Dodecanoyl-[acyl-carrier protein] + NAD+ <=> trans-Dodec-2-enoyl-[acp] + NADH + H+ (R04724, EC 1.3.1.9). Catalysed by enoyl-[acyl-carrier protein] reductase I: DR62_3252, DR62_4145; enoyl-[acyl-carrier protein] reductase / trans-2-enoyl-CoA reductase (NAD+): DR62_2572. Alternatively: Dodecanoyl-[acyl-carrier protein] + NADP+ <=> trans-Dodec-2-enoyl-[acp] + NADPH + H+ (R04725, EC 1.3.1.10). Catalysed by enoyl-[acyl-carrier protein] reductase I: DR62_3252, DR62_4145.
(21) Dodecanoyl-[acyl-carrier protein] + Malonyl-[acyl-carrier protein] => 3-Oxotetradecanoyl-[acp]. Dodecanoyl-[acyl-carrier protein] + Malonyl-[acyl-carrier protein] <=> 3-Oxotetradecanoyl-[acp] + CO2 + Acyl-carrier protein (R04726, EC 2.3.1.179). Catalysed by 3-oxoacyl-[acyl-carrier-protein] synthase II: DR62_131.
(22) 3-Oxotetradecanoyl-[acp] <=> (3R)-3-Hydroxytetradecanoyl-[acyl-carrier protein]. (3R)-3-Hydroxytetradecanoyl-[acyl-carrier protein] + NADP+ <=> 3-Oxotetradecanoyl-[acp] + NADPH + H+ (R04566, EC 1.1.1.100). Catalysed by 3-oxoacyl-[acyl-carrier protein] reductase: fabG, DR62_2268, DR62_3818, DR62_3989, DR62_5237.
(23) (3R)-3-Hydroxytetradecanoyl-[acyl-carrier protein] <=> trans-Tetradec-2-enoyl-[acp]. (3R)-3-Hydroxytetradecanoyl-[acyl-carrier protein] <=> trans-Tetradec-2-enoyl-[acp] + H2O (R04568, EC 4.2.1.59). Catalysed by 3-hydroxyacyl-[acyl-carrier-protein] dehydratase: fabZ.
(24) trans-Tetradec-2-enoyl-[acp] <=> Tetradecanoyl-[acp]. Tetradecanoyl-[acp] + NAD+ <=> trans-Tetradec-2-enoyl-[acp] + NADH + H+ (R04966, EC 1.3.1.9). Catalysed by enoyl-[acyl-carrier protein] reductase I: DR62_3252, DR62_4145; enoyl-[acyl-carrier protein] reductase / trans-2-enoyl-CoA reductase (NAD+): DR62_2572. Alternatively: Tetradecanoyl-[acp] + NADP+ <=> trans-Tetradec-2-enoyl-[acp] + NADPH + H+ (R04967, EC 1.3.1.10). Catalysed by enoyl-[acyl-carrier protein] reductase I: DR62_3252, DR62_4145.
(25) Tetradecanoyl-[acp] + Malonyl-[acyl-carrier protein] => 3-Oxohexadecanoyl-[acp]. Tetradecanoyl-[acp] + Malonyl-[acyl-carrier protein] <=> 3-Oxohexadecanoyl-[acp] + CO2 + Acyl-carrier protein (R04968, EC 2.3.1.179). Catalysed by 3-oxoacyl-[acyl-carrier-protein] synthase II: DR62_131.
(26) 3-Oxohexadecanoyl-[acp] <=> (3R)-3-Hydroxypalmitoyl-[acyl-carrier protein]. (3R)-3-Hydroxypalmitoyl-[acyl-carrier protein] + NADP+ <=> 3-Oxohexadecanoyl-[acp] + NADPH + H+ (R04543, EC 1.1.1.100). Catalysed by 3-oxoacyl-[acyl-carrier protein] reductase: fabG, DR62_2268, DR62_3818, DR62_3989, DR62_5237.
(27) (3R)-3-Hydroxypalmitoyl-[acyl-carrier protein] <=> trans-Hexadec-2-enoyl-[acp]. (3R)-3-Hydroxypalmitoyl-[acyl-carrier protein] <=> trans-Hexadec-2-enoyl-[acp] + H2O (R04544, EC 4.2.1.59). Catalysed by 3-hydroxyacyl-[acyl-carrier-protein] dehydratase: fabZ.
(28) trans-Hexadec-2-enoyl-[acp] <=> Hexadecanoyl-[acp]. Hexadecanoyl-[acp] + NAD+ <=> trans-Hexadec-2-enoyl-[acp] + NADH + H+ (R04969, EC 1.3.1.9). Catalysed by enoyl-[acyl-carrier protein] reductase I: DR62_3252, DR62_4145; enoyl-[acyl-carrier protein] reductase / trans-2-enoyl-CoA reductase (NAD+): DR62_2572. Alternatively: Hexadecanoyl-[acp] + NADP+ <=> trans-Hexadec-2-enoyl-[acp] + NADPH + H+ (R04970, EC 1.3.1.10). Catalysed by enoyl-[acyl-carrier protein] reductase I: DR62_3252, DR62_4145.

[Fatty acid biosynthesis, initiation (module M00082, complete in this genome)]
(1) Acetyl-CoA <=> Malonyl-CoA. ATP + Acetyl-CoA + HCO3- <=> ADP + Orthophosphate + Malonyl-CoA (R00742, EC 6.4.1.2). Catalysed by acetyl-CoA carboxylase, biotin carboxylase subunit: DR62_702; acetyl-CoA carboxylase carboxyl transferase subunit alpha: DR62_3286, DR62_4126; acetyl-CoA carboxylase carboxyl transferase subunit beta: DR62_5638; acetyl-CoA carboxylase biotin carboxyl carrier protein: DR62_701.
(2) Malonyl-CoA => Malonyl-[acyl-carrier protein]. Malonyl-CoA + Acyl-carrier protein <=> CoA + Malonyl-[acyl-carrier protein] (R01626, EC 2.3.1.39). Catalysed by [acyl-carrier-protein] S-malonyltransferase: DR62_134, DR62_2447.
(3) From the substrate of step 1: Acetyl-CoA => Acetyl-[acyl-carrier protein]. Reaction R01624. No gene is listed for this step.
(4) Acetyl-[acyl-carrier protein] + Malonyl-[acyl-carrier protein] => Acetoacetyl-[acp]. Reaction R04355 (DR62_131), as in step 1 of module M00083.
* Alternative to steps 3-4: Acetyl-CoA + Malonyl-[acyl-carrier protein] => Acetoacetyl-[acp]. Acetyl-CoA + Malonyl-[acyl-carrier protein] <=> Acetoacetyl-[acp] + CoA + CO2 (R10707, EC 2.3.1.180). Catalysed by 3-oxoacyl-[acyl-carrier-protein] synthase III: DR62_135, DR62_4388.

[Further reactions]
* Hexadecanoic acid => Palmitoyl-CoA. ATP + Hexadecanoic acid + CoA <=> AMP + Palmitoyl-CoA + Diphosphate (R01280, EC 6.2.1.3). Catalysed by long-chain-fatty-acid---CoA ligase: DR62_1925, DR62_2710, DR62_5202, DR62_759.
* Acyl-[acyl-carrier protein] + Malonyl-[acyl-carrier protein] => 3-Oxoacyl-[acyl-carrier protein]. Acyl-[acyl-carrier protein] + Malonyl-[acyl-carrier protein] <=> 3-Oxoacyl-[acyl-carrier protein] + CO2 + Acyl-carrier protein (R02768, EC 2.3.1.179). Catalysed by 3-oxoacyl-[acyl-carrier-protein] synthase II: DR62_131.
* 3-Oxoacyl-[acyl-carrier protein] <=> (3R)-3-Hydroxyacyl-[acyl-carrier protein]. (3R)-3-Hydroxyacyl-[acyl-carrier protein] + NADP+ <=> 3-Oxoacyl-[acyl-carrier protein] + NADPH + H+ (R02767, EC 1.1.1.100). Catalysed by 3-oxoacyl-[acyl-carrier protein] reductase: fabG, DR62_2268, DR62_3818, DR62_3989, DR62_5237.
* (3R)-3-Hydroxyacyl-[acyl-carrier protein] <=> trans-2,3-Dehydroacyl-[acyl-carrier protein]. (3R)-3-Hydroxyacyl-[acyl-carrier protein] <=> trans-2,3-Dehydroacyl-[acyl-carrier protein] + H2O (R10208, EC 4.2.1.59). Catalysed by 3-hydroxyacyl-[acyl-carrier-protein] dehydratase: fabZ.
* trans-2,3-Dehydroacyl-[acyl-carrier protein] <=> Acyl-[acyl-carrier protein]. Acyl-[acyl-carrier protein] + NAD+ <=> trans-2,3-Dehydroacyl-[acyl-carrier protein] + NADH + H+ (R01403, EC 1.3.1.9). Catalysed by enoyl-[acyl-carrier protein] reductase I: DR62_3252, DR62_4145; enoyl-[acyl-carrier protein] reductase / trans-2-enoyl-CoA reductase (NAD+): DR62_2572.
* trans-2,3-Dehydroacyl-[acyl-carrier protein] <=> Acyl-[acyl-carrier protein]. Acyl-[acyl-carrier protein] + NADP+ <=> trans-2,3-Dehydroacyl-[acyl-carrier protein] + NADPH + H+ (R01404, EC 1.3.1.10). Catalysed by enoyl-[acyl-carrier protein] reductase I: DR62_3252, DR62_4145.
* Hexadecanoyl-[acp] + Malonyl-[acyl-carrier protein] => 3-Oxostearoyl-[acp]. Hexadecanoyl-[acp] + Malonyl-[acyl-carrier protein] <=> 3-Oxostearoyl-[acp] + Acyl-carrier protein + CO2 (R07762, EC 2.3.1.179). Catalysed by 3-oxoacyl-[acyl-carrier-protein] synthase II: DR62_131.
* 3-Oxostearoyl-[acp] <=> (3R)-3-Hydroxyoctadecanoyl-[acyl-carrier protein]. 3-Oxostearoyl-[acp] + NADPH + H+ <=> (3R)-3-Hydroxyoctadecanoyl-[acyl-carrier protein] + NADP+ (R07763, EC 1.1.1.100). Catalysed by 3-oxoacyl-[acyl-carrier protein] reductase: fabG, DR62_2268, DR62_3818, DR62_3989, DR62_5237.
* (3R)-3-Hydroxyoctadecanoyl-[acyl-carrier protein] <=> (2E)-Octadecenoyl-[acp]. (3R)-3-Hydroxyoctadecanoyl-[acyl-carrier protein] <=> (2E)-Octadecenoyl-[acp] + H2O (R07764, EC 2.3.1.-, 4.2.1.-). Catalysed by 3-hydroxyacyl-[acyl-carrier-protein] dehydratase: fabZ.
* (2E)-Octadecenoyl-[acp] <=> Octadecanoyl-[acyl-carrier protein]. (2E)-Octadecenoyl-[acp] + NADH + H+ <=> Octadecanoyl-[acyl-carrier protein] + NAD+ (R07765, EC 1.3.1.9). Catalysed by enoyl-[acyl-carrier protein] reductase I: DR62_3252, DR62_4145.
* Long-chain fatty acid => Long-chain acyl-CoA. ATP + Long-chain fatty acid + CoA <=> AMP + Diphosphate + Long-chain acyl-CoA (R00390, EC 6.2.1.3). Catalysed by long-chain-fatty-acid---CoA ligase: DR62_1925, DR62_2710, DR62_5202, DR62_759.

[Other genes on the map]
* DR62_132: acyl carrier protein [K02078]
* DR62_3385: BapB protein [K02078]

[Compounds on the reference map, across all species]
Acetyl-CoA; Malonyl-CoA; Palmitoyl-CoA; Acyl-[acyl-carrier protein]; Acyl-carrier protein; Hexadecanoic acid; Malonate; Long-chain fatty acid; 3-Oxoacyl-[acyl-carrier protein]; trans-2,3-Dehydroacyl-[acyl-carrier protein]; (9Z)-Octadecenoic acid; Oleoyl-[acyl-carrier protein]; Malonyl-[acyl-carrier protein]; (3R)-3-Hydroxyacyl-[acyl-carrier protein]; Octadecanoic acid; Decanoic acid; Dodecanoic acid; Long-chain acyl-CoA; Acetyl-[acyl-carrier protein]; Octadecanoyl-[acyl-carrier protein]; cis-Dec-3-enoyl-[acp]; But-2-enoyl-[acyl-carrier protein]; (3R)-3-Hydroxybutanoyl-[acyl-carrier protein]; (3R)-3-Hydroxydecanoyl-[acyl-carrier protein]; (3R)-3-Hydroxyoctanoyl-[acyl-carrier protein]; (3R)-3-Hydroxypalmitoyl-[acyl-carrier protein]; (3R)-3-Hydroxytetradecanoyl-[acyl-carrier protein]; Dodecanoyl-[acyl-carrier protein]; Acetoacetyl-[acp]; Butyryl-[acp]; 3-Oxohexanoyl-[acp]; (3R)-3-Hydroxyhexanoyl-[acyl-carrier protein]; trans-Hex-2-enoyl-[acp]; Hexanoyl-[acp]; 3-Oxooctanoyl-[acp]; trans-Oct-2-enoyl-[acp]; Octanoyl-[acp]; 3-Oxodecanoyl-[acp]; trans-Dec-2-enoyl-[acp]; Decanoyl-[acp]; 3-Oxododecanoyl-[acp]; (3R)-3-Hydroxydodecanoyl-[acyl-carrier protein]; trans-Dodec-2-enoyl-[acp]; 3-Oxotetradecanoyl-[acp]; trans-Tetradec-2-enoyl-[acp]; Tetradecanoyl-[acp]; 3-Oxohexadecanoyl-[acp]; trans-Hexadec-2-enoyl-[acp]; Hexadecanoyl-[acp]; Octanoic acid; Tetradecanoic acid; (9Z)-Hexadecenoic acid; 3-Oxostearoyl-[acp]; (3R)-3-Hydroxyoctadecanoyl-[acyl-carrier protein]; (2E)-Octadecenoyl-[acp]; Hexadecenoyl-[acyl-carrier protein]; Long-chain acyl-[acyl-carrier protein]; n-7 Unsaturated acyl-[acyl-carrier protein]

[Modules complete in this genome]
* beta-Oxidation, acyl-CoA synthesis (M00086)
* Fatty acid biosynthesis, initiation (M00082)
* Fatty acid biosynthesis, elongation (M00083)

[Related pathways]
* Citrate cycle (TCA cycle); Fatty acid degradation; beta-Alanine metabolism; Glycerolipid metabolism; Glycerophospholipid metabolism; Pyruvate metabolism; Lipoic acid metabolism
